Mycolic acid biosynthesis - Neisseria meningitidis NZ-05/33 (serogroup B)
KEGG pathway nmz00074
Organism: Neisseria meningitidis NZ-05/33 (serogroup B) (Prokaryotes > Bacteria > Betaproteobacteria > Neisseria)
The steps and any description are KEGG's general ones. This genome's genes are matched to them by orthology.
Class: Metabolism > Lipid metabolism

Reactions
Malonyl-CoA + Acyl-carrier protein => Malonyl-[acyl-carrier protein]. Malonyl-CoA + Acyl-carrier protein <=> CoA + Malonyl-[acyl-carrier protein] (R01626, EC 2.3.1.39). Catalysed by [acyl-carrier-protein] S-malonyltransferase: fabD (NMBNZ0533_0411).
Apo-[acyl-carrier protein] => Acyl-carrier protein. CoA + Apo-[acyl-carrier protein] <=> Adenosine 3',5'-bisphosphate + Acyl-carrier protein (R01625, EC 2.7.8.7). Catalysed by holo-[acyl-carrier protein] synthase: acpS (NMBNZ0533_1798).

Other genes on the map
acpP (NMBNZ0533_0226): acyl carrier protein [K02078]
